Cyanoamino acid metabolism in Syntrophus aciditrophicus (strain SB)
Subsystem of Path2Models BMID000000140241, a genome-scale metabolic model of Syntrophus aciditrophicus (strain SB). It holds 3 reactions and 6 genes.
The model assigns no subsystems; reactions are grouped by the KEGG pathway of their KEGG reaction, so a group may be only a fragment of its pathway. Arrows are two-way because the pipeline did not curate directions.

- (6R)-5,10-methylenetetrahydrofolate + H2O + glycine <=> L-serine + (6S)-5,6,7,8-tetrahydrofolate in the intracellular. 5,10-Methylenetetrahydrofolate:glycine hydroxymethyltransferase (EC 2.1.2.1), encoded by SYN_02367 or MetaCyc_GHXT_189_MONOMER. KEGG R00945.
- H(+) + diphosphate(3-) + AMP + L-asparagine zwitterion <=> NH4(+) + ATP + L-aspartate(1-) in the intracellular. L-aspartate:ammonia ligase (AMP-forming) (EC 6.3.1.1, 6.3.5.4), encoded by SYN_02666 or SYN_02678 or MetaCyc_GHXT_2652_MONOMER or MetaCyc_GHXT_2664_MONOMER. KEGG R00483.
- NH4(+) + L-aspartate(1-) <=> L-asparagine zwitterion + H2O in the intracellular. L-Asparagine amidohydrolase (EC 3.5.1.1, 3.5.1.38, 3.5.5.4), encoded by SYN_02666 or SYN_02678. KEGG R00485.

Genes: SYN_02367, MetaCyc_GHXT_189_MONOMER, SYN_02666, SYN_02678, MetaCyc_GHXT_2652_MONOMER, MetaCyc_GHXT_2664_MONOMER